One subsystem of output_orthofinder_from_sf301 (PaulineGHG/aucomana), a genome-scale metabolic model of an organism or community that the file does not name: 6 reactions and 9 genes.

reaction | equation | compartment | EC | gene rule | PMID
fumarase B, fumarate hydratase Class I | (S)-malate <=> H2O + fumarate | cytosol | - | (ECIAI1_1663) or (ECIAI1_1662) or (ECIAI1_4352) | -
malate dehydrogenase | (S)-malate + NAD+ <=> oxaloacetate + NADH + H+ | cytosol | - | (ECIAI1_3378) or (ECIAI1_1483) | -
citrate synthase | acetyl-CoA + H2O + oxaloacetate => citrate + CoA + H+ | cytosol | - | ECIAI1_0694 | -
aconitate hydrase B | citrate <=> cis-aconitate + H2O | cytosol | - | (ECIAI1_0116) or (ECIAI1_1299) | -
cis-aconitate hydratase | cis-aconitate + H2O <=> D-threo-isocitrate | cytosol | - | (ECIAI1_0116) or (ECIAI1_1299) | -
isocitrate dehydrogenase | D-threo-isocitrate + NADP+ <=> 2-oxoglutarate + CO2 + NADPH | cytosol | - | ECIAI1_1174 | -

Subsystem: TCA cycle IV (2-oxoglutarate decarboxylase)